# Cardiolipin Biosynthesis CL(8:0/12:0/a-13:0/a-21:0) (SMP0227244)

Organism: Homo sapiens
Category: Metabolite Pathway / Metabolic

## Summary
Cardiolipin (CL) is an important component of the inner mitochondrial membrane where it constitutes about 20% of the total lipid composition. It is essential for the optimal function of numerous enzymes that are involved in mitochondrial energy metabolism (Wikipedia). Cardiolipin biosynthesis occurs mainly in the mitochondria, but there also exists an alternative synthesis route for CDP-diacylglycerol that takes place in the endoplasmic reticulum. This second route may supplement this pathway. All membrane-localized enzymes are coloured dark green in the image. First, dihydroxyacetone phosphate (or glycerone phosphate) from glycolysis is used by the cytosolic enzyme glycerol-3-phosphate dehydrogenase [NAD(+)] to synthesize sn-glycerol 3-phosphate. Second, the mitochondrial outer membrane enzyme glycerol-3-phosphate acyltransferase esterifies an acyl-group to the sn-1 position of sn-glycerol 3-phosphate to form 1-acyl-sn-glycerol 3-phosphate (lysophosphatidic acid or LPA). Third, the enzyme 1-acyl-sn-glycerol-3-phosphate acyltransferase converts LPA into phosphatidic acid (PA or 1,2-diacyl-sn-glycerol 3-phosphate) by esterifying an acyl-group to the sn-2 position of the glycerol backbone. PA is then transferred to the inner mitochondrial membrane to continue cardiolipin synthesis. Fourth, magnesium-dependent phosphatidate cytidylyltransferase catalyzes the conversion of PA into CDP-diacylglycerol. Fifth, CDP-diacylglycerol--glycerol-3-phosphate 3-phosphatidyltransferase synthesizes phosphatidylglycerophosphate (PGP). Sixth, phosphatidylglycerophosphatase and protein-tyrosine phosphatase dephosphorylates PGP to form phosphatidylglycerol (PG). Last, cardiolipin synthase catalyzes the synthesis of cardiolipin by transferring a phosphatidyl group from a second CDP-diacylglycerol to PG. It requires a divalent metal cation cofactor.

## Reactions among these elements
1. Dihydroxyacetone phosphate + NADH => Glycerol 3-phosphate + NAD; catalysed by Glycerol-3-phosphate dehydrogenase [NAD(+)], cytoplasmic (GPD1)
2. Octanoyl-CoA + Glycerol 3-phosphate => Coenzyme A + LysoPA(8:0/0:0); catalysed by Glycerol-3-phosphate acyltransferase (GPAM)
3. LysoPA(8:0/0:0) + Lauroyl-CoA => Coenzyme A + PA(8:0/12:0); catalysed by 1-Acyl-sn-glycerol-3-phosphate acyltransferase epsilon

## Proteins
Glycerol-3-phosphate dehydrogenase [NAD(+)], cytoplasmic (GPD1, P21695); 1-Acyl-sn-glycerol-3-phosphate acyltransferase epsilon (AGPAT5, Q9NUQ2); Phosphatidate cytidylyltransferase 2 (CDS2, O95674); CDP-diacylglycerol--glycerol-3-phosphate 3-phosphatidyltransferase, mitochondrial (PGS1, Q32NB8); Phosphatidylglycerophosphatase and protein-tyrosine phosphatase 1 (PTPMT1, Q8WUK0); Cardiolipin synthase (CRLS1, Q9UJA2); Glycerol-3-phosphate acyltransferase

## Genes in the diagram
GPAM

## Metabolites
CDP-DG(a-13:0/a-21:0); Coenzyme A; Cytidine monophosphate; Cytidine triphosphate; Dihydroxyacetone phosphate; Glycerol 3-phosphate; Hydrogen Ion; Lauroyl-CoA; LysoPA(8:0/0:0); NAD; NADH; Octanoyl-CoA; PA(8:0/12:0); PG(16:0/16:0); Phosphate; Pyrophosphate; Water

## References
PMID 16678169, PMID 21173190, PMID 22409430, PMID 18238778, PMID 16460752, PMID 24549054, PMID 7772607, PMID 14702039, PMID 17974005